# De Novo Triacylglycerol Biosynthesis TG(16:1(9Z)/18:4(6Z,9Z,12Z,15Z)/20:2(11Z,14Z)) (SMP0089642, PW090662)

Organism: Rattus norvegicus
Category: Metabolite Pathway / Metabolic

## Summary
A triglyceride (TG, triacylglycerol, TAG, or triacylglyceride) is an ester derived from glycerol and three fatty acids. Triglycerides are the main constituents of body fat in humans and other animals, as well as vegetable fat. They are also present in the blood to enable the bidirectional transference of adipose fat and blood glucose from the liver, and are a major component of human skin oils (Wikipedia). De novo biosynthesis of triglycerides is also known as the phosphatidic acid pathway, and it is mainly associated with the liver and adipose tissue. All membrane-localized enzymes are coloured dark green in the image. First, dihydroxyacetone phosphate (or glycerone phosphate) from glycolysis is used by the cytosolic enzyme glycerol-3-phosphate dehydrogenase [NAD(+)] to synthesize sn-glycerol 3-phosphate. Second, the mitochondrial outer membrane enzyme glycerol-3-phosphate acyltransferase esterifies an acyl-group to the sn-1 position of sn-glycerol 3-phosphate to form 1-acyl-sn-glycerol 3-phosphate (lysophosphatidic acid or LPA). The next three steps are localized to the endoplasmic reticulum membrane. The enzyme 1-acyl-sn-glycerol-3-phosphate acyltransferase converts LPA into phosphatidic acid (1,2-diacyl-sn-glycerol 3-phosphate) by esterifying an acyl-group to the sn-2 position of the glycerol backbone. Next, magnesium-dependent phosphatidate phosphatase catalyzes the conversion of phosphatidic acid into diacylglycerol. Last, the enzyme diacylglycerol O-acyltransferase synthesizes triacylglycerol from diacylglycerol and a fatty acyl-CoA.

## Proteins
Glycerol-3-phosphate dehydrogenase [NAD(+)] (Gpd1l, D3ZAP9); Glycerol-3-phosphate acyltransferase 2, mitochondrial (Gpat2, D3ZI76); 1-acylglycerol-3-phosphate O-acyltransferase 1; Lipin 2; Diacylglycerol O-acyltransferase 1 (Dgat1, Q9ERM3)

## Metabolites
Coenzyme A; DG(16:1(9Z)/18:4(6Z,9Z,12Z,15Z)/0:0); Dihydroxyacetone phosphate; Eicosadienoyl-CoA; Glycerol 3-phosphate; Hydrogen Ion; LPA(16:1(9Z)/0:0); NAD; NADH; PA(16:1(9Z)/18:4(6Z,9Z,12Z,15Z)); Palmitoleyl-CoA; Phosphate; Stearidonoyl-CoA; TG(16:1(9Z)/18:4(6Z,9Z,12Z,15Z)/20:2(11Z,14Z)); Water

## Reactions and transport
1. NADH + Dihydroxyacetone phosphate + Hydrogen Ion => NAD + Glycerol 3-phosphate; catalyst: Glycerol-3-phosphate dehydrogenase [NAD(+)], cytoplasmic (Gpd1l)
2. Palmitoleyl-CoA + Glycerol 3-phosphate => Coenzyme A + LPA(16:1(9Z)/0:0); catalyst: Glycerol-3-phosphate acyltransferase 2, mitochondrial (Gpat2)
3. Transport: LPA(16:1(9Z)/0:0) [Mitochondrial Outer Membrane] => LPA(16:1(9Z)/0:0) [Endoplasmic Reticulum Membrane]
4. LPA(16:1(9Z)/0:0) + Stearidonoyl-CoA => Coenzyme A + PA(16:1(9Z)/18:4(6Z,9Z,12Z,15Z)); catalyst: 1-acylglycerol-3-phosphate O-acyltransferase 1
5. PA(16:1(9Z)/18:4(6Z,9Z,12Z,15Z)) + Water => DG(16:1(9Z)/18:4(6Z,9Z,12Z,15Z)/0:0) + Phosphate; catalyst: Lipin 2
6. DG(16:1(9Z)/18:4(6Z,9Z,12Z,15Z)/0:0) + Eicosadienoyl-CoA => Coenzyme A + TG(16:1(9Z)/18:4(6Z,9Z,12Z,15Z)/20:2(11Z,14Z)); catalyst: Diacylglycerol O-acyltransferase (Dgat1)

## Linked pathways
Glycolysis via Dihydroxyacetone phosphate

## References
PMID 15057822, PMID 22673903